Cysteine and methionine metabolism in an organism or community that the file does not name
Subsystem of Pseudomonas_E_iridis_S13_bc10_testmultiplegenomes (TheMEMOLab/SalmonMicrobialGenomeAtlas_SMGA), a genome-scale metabolic model of an organism or community that the file does not name. It holds 25 reactions and 34 genes.
The model file names no subsystems; reactions are grouped by the subsystem or pathway that their identifiers have in BiGG, VMH, KEGG or MetaCyc, so a group may be only a fragment of its pathway.

- H2O + S-Adenosyl-L-homocysteine ⇌ Adenosine + L-Homocysteine in the cytosol. S Adenosyl L homocysteine hydrolase (EC 3.3.1.1), encoded by Pseudomonas_E_iridis_S13_bc10__testmultiplegenomes.RAST.CDS.4955.
- L-Homocysteine + 5-Methyltetrahydrofolate ⇌ L-Methionine + 5,6,7,8-Tetrahydrofolate in the cytosol. 5 Methyltetrahydrofolate L homocysteine S methyltransferase (EC 2.1.1.13), encoded by Pseudomonas_E_iridis_S13_bc10__testmultiplegenomes.RAST.CDS.1250.
- ATP + H2O + L-Methionine → H+ + Phosphate + Diphosphate + S-Adenosyl-L-methionine in the cytosol. ATP L methionine S adenosyltransferase (EC 2.5.1.6), encoded by Pseudomonas_E_iridis_S13_bc10__testmultiplegenomes.RAST.CDS.4970.
- H+ + S-Adenosyl-L-methionine → CO2 + S-Adenosylmethioninamine in the cytosol. S adenosyl L methionine carboxy lyase 5 deoxy 5 adenosyl3 aminopropylmethylsulfonium forming (EC 4.1.1.50), encoded by Pseudomonas_E_iridis_S13_bc10__testmultiplegenomes.RAST.CDS.5148.
- Putrescine + S-Adenosylmethioninamine → H+ + Spermidine + 5-Methylthioadenosine in the cytosol. S adenosylmethioninamine putrescine 3 aminopropyltransferase (EC 2.5.1.16), encoded by Pseudomonas_E_iridis_S13_bc10__testmultiplegenomes.RAST.CDS.2704 or Pseudomonas_E_iridis_S13_bc10__testmultiplegenomes.RAST.CDS.499.
- L-Homocysteine + 5mthglu ⇌ L-Methionine + thglu in the cytosol. 5 Methyltetrahydropteroyltri L glutamate L homocysteine S methyltransferase (EC 2.1.1.14), encoded by Pseudomonas_E_iridis_S13_bc10__testmultiplegenomes.RAST.CDS.5745.
- L-Glutamate + 2-keto-4-methylthiobutyrate ⇌ 2-Oxoglutarate + L-Methionine in the cytosol. R07396 (EC 2.6.1.5, 2.6.1.57), encoded by Pseudomonas_E_iridis_S13_bc10__testmultiplegenomes.RAST.CDS.5695.
- 2-Oxoglutarate + L-Cysteine ⇌ L-Glutamate + Mercaptopyruvate in the cytosol. L Cysteine 2 oxoglutarate aminotransferase (EC 2.6.1.1, 2.6.1.3), encoded by Pseudomonas_E_iridis_S13_bc10__testmultiplegenomes.RAST.CDS.1446 or Pseudomonas_E_iridis_S13_bc10__testmultiplegenomes.RAST.CDS.2660 or Pseudomonas_E_iridis_S13_bc10__testmultiplegenomes.RAST.CDS.681 or Pseudomonas_E_iridis_S13_bc10__testmultiplegenomes.RAST.CDS.4539 or Pseudomonas_E_iridis_S13_bc10__testmultiplegenomes.RAST.CDS.4610 or Pseudomonas_E_iridis_S13_bc10__testmultiplegenomes.RAST.CDS.4540 or Pseudomonas_E_iridis_S13_bc10__testmultiplegenomes.RAST.CDS.933 or Pseudomonas_E_iridis_S13_bc10__testmultiplegenomes.RAST.CDS.1178 or Pseudomonas_E_iridis_S13_bc10__testmultiplegenomes.RAST.CDS.2955.
- H2O + L-Methionine + Oxidized thioredoxin ⇌ Reduced thioredoxin + L-Methionine Sulfoxide in the cytosol. L methionine oxidized thioredoxin S oxidoreductase (EC 1.8.4.13, 1.8.4.14), encoded by (Pseudomonas_E_iridis_S13_bc10__testmultiplegenomes.RAST.CDS.1945 or Pseudomonas_E_iridis_S13_bc10__testmultiplegenomes.RAST.CDS.4014) or Pseudomonas_E_iridis_S13_bc10__testmultiplegenomes.RAST.CDS.512.
- O Acetyl L homoserine + Thiosulfate + Reduced thioredoxin → H+ + L-Homocysteine + Acetate + Sulfite + Oxidized thioredoxin in the cytosol. O acetyl L homoserine acetate lyase L homocysteine forming, encoded by Pseudomonas_E_iridis_S13_bc10__testmultiplegenomes.RAST.CDS.2515.
- O-Acetyl-L-serine + Thiosulfate ⇌ H+ + Acetate + S-Sulfo-L-cysteine in the cytosol. O3 Acetyl L serine acetate lyase adding hydrogen sulfide (EC 2.5.1.47, 2.5.1.48), encoded by Pseudomonas_E_iridis_S13_bc10__testmultiplegenomes.RAST.CDS.266.
- Acetyl-CoA + L-Serine → Coenzyme A + O-Acetyl-L-serine in the cytosol. acetyl CoA L serine O acetyltransferase (EC 2.3.1.30), encoded by Pseudomonas_E_iridis_S13_bc10__testmultiplegenomes.RAST.CDS.4239 or Pseudomonas_E_iridis_S13_bc10__testmultiplegenomes.RAST.CDS.5677.
- O-Acetyl-L-serine + Hydrogen sulfide → Acetate + L-Cysteine in the cytosol. O3 acetyl L serine hydrogen sulfide 2 amino 2 carboxyethyltransferase (EC 2.5.1.47, 2.5.1.65), encoded by Pseudomonas_E_iridis_S13_bc10__testmultiplegenomes.RAST.CDS.266 or Pseudomonas_E_iridis_S13_bc10__testmultiplegenomes.RAST.CDS.3041.
- H2O + L-Cysteine → H+ + Ammonium + Pyruvate + Hydrogen sulfide in the cytosol. L Cysteine hydrogen sulfide lyase deaminating pyruvate forming (EC 4.1.99.1, 4.4.1.1, 4.4.1.28), encoded by Pseudomonas_E_iridis_S13_bc10__testmultiplegenomes.RAST.CDS.1123 or Pseudomonas_E_iridis_S13_bc10__testmultiplegenomes.RAST.CDS.1122.
- Hydrogen sulfide + O Acetyl L homoserine → L-Homocysteine + Acetate in the cytosol. O acetyl L homoserine hydrogen sulfide S 3 amino 3 carboxypropyltransferase (EC 2.5.1.49, 4.2.99.10), encoded by Pseudomonas_E_iridis_S13_bc10__testmultiplegenomes.RAST.CDS.2515.
- H2O + D-Cysteine ⇌ H+ + Ammonium + Pyruvate + Hydrogen sulfide in the cytosol. D cysteine sulfide lyase deaminating pyruvate forming (EC 4.4.1.15), encoded by Pseudomonas_E_iridis_S13_bc10__testmultiplegenomes.RAST.CDS.4240.
- Hydrogen sulfide + O-Succinyl-L-homoserine → L-Homocysteine + Succinate in the cytosol. O4 succinyl L homoserine hydrogen sulfide S 3 amino 3 carboxypropyltransferase (EC 2.5.1.-, 2.5.1.48), encoded by Pseudomonas_E_iridis_S13_bc10__testmultiplegenomes.RAST.CDS.2515.
- L-Cysteine + O-Succinyl-L-homoserine ⇌ H+ + Succinate + L-Cystathionine in the cytosol. O Succinyl L homoserine succinate lyase adding cysteine (EC 2.5.1.48, 4.2.99.9), encoded by Pseudomonas_E_iridis_S13_bc10__testmultiplegenomes.RAST.CDS.2515.
- Acetyl-CoA + L-Homoserine → Coenzyme A + O Acetyl L homoserine in the cytosol. Acetyl CoA L homoserine O acetyltransferase (EC 2.3.1.31), encoded by Pseudomonas_E_iridis_S13_bc10__testmultiplegenomes.RAST.CDS.4914.
- 5-Methylthio-5-deoxy-D-ribose 1-phosphate ⇌ 5-Methylthio-5-deoxy-D-ribulose 1-phosphate in the cytosol. 5 Methylthio 5 deoxy D ribose 1 phosphate ketol isomerase (EC 5.3.1.23), encoded by Pseudomonas_E_iridis_S13_bc10__testmultiplegenomes.RAST.CDS.414.
- 5-Methylthio-5-deoxy-D-ribulose 1-phosphate → H2O + 2,3-diketo-5-methylthio-1-phosphopentane in the cytosol. S methyl 5 thio D ribulose 1 phosphate hydro lyase (EC 4.2.1.109), encoded by Pseudomonas_E_iridis_S13_bc10__testmultiplegenomes.RAST.CDS.2713.
- 2,3-diketo-5-methylthio-1-phosphopentane ⇌ 2-Hydroxy-3-keto-5-methylthiopentenyl-1-phosphate in the cytosol. 2 3 diketo 5 methylthiopentyl 1 phosphate keto enol isomerase (EC 3.1.3.77, 5.3.2.5), encoded by Pseudomonas_E_iridis_S13_bc10__testmultiplegenomes.RAST.CDS.2710.
- H2O + 2-Hydroxy-3-keto-5-methylthiopentenyl-1-phosphate → Phosphate + 1,2-Dihydroxy-5-(methylthio)pent-1-en-3-one in the cytosol. 2 hydroxy 5 methylthio 3 oxopent 1 enyl phosphate phosphohydrolase (EC 3.1.3.77, 3.1.3.87), encoded by Pseudomonas_E_iridis_S13_bc10__testmultiplegenomes.RAST.CDS.2710.
- O2 + 1,2-Dihydroxy-5-(methylthio)pent-1-en-3-one → 2 H+ + Formate + 2-keto-4-methylthiobutyrate in the cytosol. 1 2 dihydroxy 5 methylthiopent 1 en 3 one oxygen oxidoreductase formate forming (EC 1.13.11.54), encoded by Pseudomonas_E_iridis_S13_bc10__testmultiplegenomes.RAST.CDS.2712 or Pseudomonas_E_iridis_S13_bc10__testmultiplegenomes.RAST.CDS.2711.
- H2O + 2,3-diketo-5-methylthio-1-phosphopentane → Phosphate + 1,2-Dihydroxy-5-(methylthio)pent-1-en-3-one in the cytosol. 5 methylthio 2 3 dioxopentyl phosphate phosphohydrolase isomerizing (EC 3.1.3.77), encoded by Pseudomonas_E_iridis_S13_bc10__testmultiplegenomes.RAST.CDS.2710.